One subsystem of Enterococcus faecium 504 (maitevs/proyecto_redes), a genome-scale metabolic model of Enterococcus faecium 504: 8 reactions and 13 genes.
The model file names no subsystems; reactions are grouped by the subsystem or pathway that their identifiers have in BiGG, VMH, KEGG or MetaCyc, so a group may be only a fragment of its pathway.

- 5-amino-1-(5-phospho-D-ribosyl)imidazole-4-carboxylate + H+ → 5-amino-1-(5-phospho-D-ribosyl)imidazole + CO2 in the cytosol. 5aizc decarboxylase, encoded by (HMPREF1347_RS03910 and HMPREF1347_RS03905) or HMPREF1347_RS03905 or HMPREF1347_RS03910 or WP_002319546.1 or WP_025478185.1.
- H2O + Ureidoglycine ⇌ Ammonium + (S)-Ureidoglycolate in the cytosol. Ureidoglycine aminohydrolase, encoded by HMPREF1347_RS15020 or WP_002377582.1.
- 5-Hydroxyisourate + H2O ⇌ 5-Hydroxy-2-oxo-4-ureido-2,5-dihydro-1H-imidazole-5-carboxylate + H+ in the cytosol. 5-Hydroxyisourate amidohydrolase, encoded by WP_002327046.1 or HMPREF1347_RS11350.
- Nebularine + phosphate ⇌ Purine + Alpha-D-ribose 1-phosphate in the cytosol. Purine nucleoside:orthophosphate ribosyltransferase, encoded by WP_002376697.1 or WP_002319340.1.
- phosphate + Urate-3-ribonucleoside ⇌ Alpha-D-ribose 1-phosphate + Urate in the cytosol. Urate-3-ribonucleoside:orthophosphate D-ribosyltransferase, encoded by HMPREF1347_RS10670 or WP_002298573.1.
- N-Formimidoylglycine ⇌ H2O + 4-Imidazolone in the cytosol. N-Formiminoglycine hydroxylase, encoded by HMPREF1347_RS10030.
- H2O + Xanthine ⇌ 5-Ureido-4-imidazole carboxylate in the cytosol. Xanthine hydrolysis, encoded by HMPREF1347_RS10030.
- 5-Ureido-4-imidazole carboxylate + H2O + 2 H+ ⇌ 4-Amino-5-imidazolecarboxylic acid + CO2 + Ammonium in the cytosol. 5-Ureido-4-imidazole carboxylate hydrolase, encoded by WP_002377582.1 or HMPREF1347_RS15020.

Subsystem: Purine catabolism